Steroid degradation in Truepera radiovictrix (strain DSM 17093 / CIP 108686 / LMG 22925 / RQ-24)
Subsystem of Path2Models BMID000000140672, a genome-scale metabolic model of Truepera radiovictrix (strain DSM 17093 / CIP 108686 / LMG 22925 / RQ-24). It holds 6 reactions.
The model assigns no subsystems; reactions are grouped by the KEGG pathway of their KEGG reaction, so a group may be only a fragment of its pathway. Arrows are two-way because the pipeline did not curate directions.

1. 4,5:9,10-diseco-3-hydroxy-5,9,17-trioxoandrosta-1(10),2-diene-4-oate hydrolase ( (2Z,4Z)-2-hydroxyhexa-2,4-dienoate-forming) (MNXR61251_i), EC 3.7.1.17
   H2O + 3-Hydroxy-5,9,17-trioxo-4,5:9,10-disecoandrosta-1(10),2-dien-4-oate <=> H(+) + 2-Hydroxy-cis-hex-2,4-dienoate + 9,17-dioxo-1,2,3,4,10,19-hexanorandrostan-5-oate  (intracellular)
   KEGG R09883

2. 3,4-Dihydroxy-9,10-secoandrosta-1,3,5(10)-triene-9,17-dione:oxygen 4,5-oxidoreductase (decyclizing) (MNXR56775_i), EC 1.13.11.25
   H(+) + 3-Hydroxy-5,9,17-trioxo-4,5:9,10-disecoandrosta-1(10),2-dien-4-oate <=> 3,4-dihydroxy-9,10-secoandrosta-1,3,5(10)-triene-9,17-dione + dioxygen  (intracellular)
   KEGG R04597

3. 3-hydroxy-9,10-secoandrosta-1,3,5(10)-triene-9,17-dione,FMNH2:oxygen oxidoreductase (MNXR61233_i), EC 1.14.14.12
   H(+) + H2O + 3,4-dihydroxy-9,10-secoandrosta-1,3,5(10)-triene-9,17-dione + flavin mononucleotide <=> FMNH2 + dioxygen + 3-hydroxy-9,10-secoandrosta-1,3,5(10)-triene-9,17-dione  (intracellular)
   KEGG R09819

4. R09885 (MNXR19078_i)
   3-hydroxy-9,10-secoandrosta-1,3,5(10)-triene-9,17-dione <=> 9alpha-hydroxyandrosta-1,4-diene-3,17-dione  (intracellular)
   KEGG R09885

5. androsta-1,4-diene-3,17-dione,NADH:oxygen oxidoreductase (9alpha-hydroxylating) (MNXR19062_i), EC 1.14.13.142
   H2O + 9alpha-hydroxyandrosta-1,4-diene-3,17-dione + NAD(+) <=> H(+) + NADH(2-) + androsta-1,4-diene-3,17-dione + dioxygen  (intracellular)
   KEGG R09860

6. androstenedione:acceptor Delta1-oxidoreductase (MNXR58216_i), EC 1.3.99.4
   androstenedione + an oxidized electron acceptor <=> AH2 + androsta-1,4-diene-3,17-dione  (intracellular)
   KEGG R09884